AGORA2 Actinobacillus pleuropneumoniae serovar 4 str M62: Pentose and glucuronate interconversions
Organism: Actinobacillus pleuropneumoniae serovar 4 str M62
16 reactions and 18 genes.

- D-ribulose 5-phosphate(2-) ⇌ D-Arabinose 5-phosphate in the cytosol. arabinose-5-phosphate isomerase (EC 5.3.1.13), encoded by APPSER4_RS02030.
- L-arabinose ⇌ L-Ribulose in the cytosol. L-arabinose isomerase (EC 5.3.1.4), encoded by APPSER4_RS07230.
- 2-Dehydro-3-deoxy-D-gluconate + ATP → 2-Dehydro-3-deoxy-D-gluconate 6-phosphate + ADP + H+ in the cytosol. 2-dehydro-3-deoxygluconokinase (EC 2.7.1.178, 2.7.1.45), encoded by APPSER4_RS05080.
- D-ribose ⇌ D-ribulose in the cytosol. D ribose aldose ketose isomerase, encoded by APPSER4_RS04270.
- L-Galactono-1,4-lactone + O2 ⇌ L-ascorbate + Hydrogen peroxide + H+ in the cytosol. L-Galactono-1,4-lactone:oxygen 3-oxidoreductase, encoded by WP_005605544.1.
- ATP + D-Galacturonate ⇌ ADP + D-Galacturonate 1-phosphate in the cytosol. ATP:D-galacturonate 1-phosphotransferase, encoded by udk [WP_005597310.1].
- D-glucuronate ⇌ D-Fructuronate in the cytosol. glucuronate isomerase (D-glucuronate) (EC 5.3.1.12), encoded by WP_005606177.1.
- D-Galacturonate ⇌ D-Tagaturonate in the cytosol. glucuronate isomerase (D-galacturonate) (EC 5.3.1.12), encoded by WP_005606177.1.
- H+ + (R)-lactaldehyde + NADH ⇌ (R)-propane-1,2-diol + NAD+ in the cytosol. lacaldehyde reductase (R-propane-1,2-diol forming) (EC 1.1.1.77), encoded by APPSER4_RS08575 or WP_005602475.1.
- ATP + D-ribulose 5-phosphate(2-) ⇌ ADP + H+ + D-Ribulose 1,5-bisphosphate in the cytosol. ATP:D-ribulose-5-phosphate 1-phosphotransferase (EC 2.7.1.19), encoded by APPSER4_RS00310.
- L-Ribulose 5-phosphate ⇌ L-Xylulose 5-phosphate in the cytosol. L-ribulose-5-phosphate 3-epimerase (EC 5.1.3.22, 5.-.-.-), encoded by 754255.3.2173_38.peg.
- L-Ribulose 5-phosphate ⇌ D-xylulose 5-phosphate(2-) in the cytosol. L-ribulose-phosphate 4-epimerase (EC 5.1.3.4), encoded by APPSER4_RS08650 or WP_005605714.1.
- Undecaprenyl phosphate + UDP-D-galactose(2-) ⇌ alpha-D-Galactosyl-diphosphoundecaprenol + UMP in the cytosol. UDP galactose:undecaprenyl-phosphate galactose phosphotransferase, encoded by APPSER4_RS07390.
- aldehydo-D-xylose ⇌ D-xylulose in the cytosol. xylose isomerase (EC 5.3.1.5), encoded by xylA [WP_005599638.1] or APPSER4_RS09545.
- 3-dehydro-L-gulonate + NADP+ ⇌ (4R,5S)-4,5,6-trihydroxy-2,3-dioxohexanoate + H+ + NADPH in the cytosol. 3-Dehydro-L-gulonate:NAD+ 2-oxidoreductase (EC 1.1.1.130), encoded by (APPSER4_RS07935 or APPSER4_RS07940) or (APPSER4_RS07935 or APPSER4_RS07940).
- (4R,5S)-4,5,6-trihydroxy-2,3-dioxohexanoate + H+ + NADH → 3-dehydro-L-gulonate + NAD+ in the cytosol. 2,3 dioxo-L-gulonate reductase (EC 1.1.1.-), encoded by (APPSER4_RS07935 or APPSER4_RS07940) or (APPSER4_RS07935 or APPSER4_RS07940).

Genes: APPSER4_RS07935, APPSER4_RS07940, APPSER4_RS02030, APPSER4_RS07230, APPSER4_RS05080, APPSER4_RS04270, WP_005605544.1, udk, WP_005606177.1, APPSER4_RS08575, WP_005602475.1, APPSER4_RS00310, 754255.3.2173_38.peg, APPSER4_RS08650, WP_005605714.1, APPSER4_RS07390, xylA, APPSER4_RS09545